SRR9274755.asm1 (Gibbons-Lab/2021_microbiome_course_data), a genome-scale metabolic model of an organism or community that the file does not name: subsystems with one or two reactions
The model file names no subsystems; reactions are grouped by the subsystem or pathway that their identifiers have in BiGG, VMH, KEGG or MetaCyc, so a group may be only a fragment of its pathway.

- H+ + L-Lactaldehyde + NADPH <=> 1,3-Propanediol + NADP+ in the cytosol. 1,3-propanediol dehydrogenase, encoded by k141_61_24.
- D-Mannose <=> D-Glucose in the cytosol. Manose epimerase, no gene assigned.
Subsystem: Alternate Carbon

- 2-Dehydropantoate <=> 3-Methyl-2-oxobutanoate + Formaldehyde in the cytosol. 2-dehydropantoate formaldehyde-lyase (3-methyl-2-oxobutanoate-forming) (EC 2.1.2.11, 4.1.2.12), encoded by k141_38_47.
- Beta-Alanine + ATP + (R)-Pantoate => AMP + H+ + (R)-Pantothenate + Diphosphate in the cytosol. Pantoate---beta-alanine ligase (EC 6.3.2.1), encoded by k141_38_133.
Subsystem: Pantothenate and CoA biosynthesis

- 2-Oxoglutarate + H+ + Isochorismate <=> 2-Succinyl-6-hydroxy-2,4-cyclohexadiene-1-carboxylate + CO2 + Pyruvate in the cytosol. 2 succinyl 6 hydroxy 2 4 cyclohexadiene 1 carboxylate synthase (EC 2.2.1.9, 2.5.1.64, 4.1.1.71, 4.1.3.-, 4.2.99.20), encoded by k141_41_3.
- All-trans-Heptaprenyl diphosphate + Isopentenyl diphosphate => All-trans-Octaprenyl diphosphate + Diphosphate in the cytosol. R05611, no gene assigned.
Subsystem: Ubiquinone and other terpenoid-quinone biosynthesis

- 4-Aminobutanal + H2O + NADP+ <=> 4-Aminobutanoate + 2 H+ + NADPH in the cytosol. 4-Aminobutyraldehyde:NAD+ oxidoreductase (EC 1.2.1.3), encoded by k141_57_50.
Subsystem: Urea cycle and metabolism of amino groups

- 4-Hydroxy-benzyl alcohol + NAD+ <=> 4-Hydroxybenzaldehyde + H+ + NADH in the cytosol. 4 hydroxy benzyl alcohol dehydrogenase, no gene assigned.
Subsystem: Cofactor and Prosthetic Group Biosynthesis, Thiamine Metabolism

- Acetoacetyl-CoA + H+ + NADPH <=> (R)-3-Hydroxybutyryl-CoA + NADP+ in the cytosol. Acetoacetyl CoA reductase (EC 1.1.1.36), encoded by k141_56_32.
Subsystem: PHB byosynthesis

- Alpha-L-Arabinan (3 subunits) + 2 H2O => 3 L-Arabinose in the extracellular space. Alpha-N-arabinofuranosidase, encoded by k141_120_12.
Subsystem: Pentose and glucuronate interconversions

- R Acetoin + CoA + NAD+ => Acetaldehyde + Acetyl-CoA + H+ + NADH in the cytosol. Acetoin dehydrogenase, encoded by k141_65_141.
Subsystem: Alternate Carbon, Butanediol Metabolism

- Adenosyl cobinamide + H2O <=> Adenosyl-cobyric acid + 1-Aminopropan-2-ol in the cytosol. MNXR85327 (EC 3.5.1.90), no gene assigned.
Subsystem: Vitamins & Cofactor Biosynthesis

- 2-Aminoethylphosphonate + Pyruvate => Phosphonoacetaldehyde + L-Alanine + H+ in the cytosol. 2 aminoethylphosphonate pyruvate transaminase (EC 2.6.1.37), encoded by k141_116_26.
- Phosphonoacetaldehyde + H2O => Acetaldehyde + Phosphate in the cytosol. Phosphonoacetaldehyde hydrolase (EC 3.11.1.1), encoded by k141_116_25 or k141_116_26.
Subsystem: aminophosphonate metabolism

- 2-Aminoethylphosphonate + Pyruvate <=> L-Alanine + Phosphonoacetaldehyde + H+ in the cytosol. 2 aminoethylphosphonate pyruvate transaminase, encoded by k141_116_26.
- H2O + Phosphonoacetaldehyde => Acetaldehyde + Phosphate in the cytosol. Phosphonoacetaldehyde hydrolase, encoded by k141_116_25.
Subsystem: Phosphonate and phosphinate metabolism

- 5-amino-1-(5-phospho-D-ribosyl)imidazole + H2O => 4-Amino-5-hydroxymethyl-2-methylpyrimidine + Glycolaldehyde + 0.5 O2 + Phosphate in the cytosol. 4 amino 5 hydroxymethyl 2 methylpyrimidine synthetase, encoded by k141_105_16.
- Dethiobiotin + 2 Sulfur => Biotin + Hydrogen sulfide in the cytosol. Biotin synthase (EC 2.8.1.6), encoded by k141_38_81.
Subsystem: Coenzymes and prosthetic groups

- O Acetyl L homoserine + Hydrogen sulfide => Acetate + L-Homocysteine + H+ in the cytosol. O-aceytlhomoserine thiol lyase, encoded by k141_38_11.
Subsystem: Amino acid metabolism: Cysteine and Methionine metabolism

- 5-amino-1-(5-phospho-D-ribosyl)imidazole + ATP + CO2 + H2O => 5-amino-1-(5-phospho-D-ribosyl)imidazole-4-carboxylate + ADP + 2 H+ + Phosphate in the cytosol. Phosphoribosylaminoimidazole carboxylase  ATP dependent, encoded by k141_62_24.
- ATP + Glycine + 5-Phospho-beta-D-ribosylamine <=> ADP + N1-(5-Phospho-D-ribosyl)glycinamide + H+ + Phosphate in the cytosol. Phosphoribosylamine---glycine ligase (EC 6.3.4.13), encoded by k141_65_126.
Subsystem: Purine metabolism (De novo)

- 5-amino-1-(5-phospho-D-ribosyl)imidazole + CO2 <=> 5-amino-1-(5-phospho-D-ribosyl)imidazole-4-carboxylate + H+ in the cytosol. Phosphoribosylaminoimidazole carboxylase (EC 4.1.1.21), encoded by k141_62_24 or (k141_38_70 and k141_62_24).
Subsystem: IMP Biosynthesis

- D-Glyceraldehyde + H+ + NADPH <=> Glycerol + NADP+ in the cytosol. Alcohol dehydrogenase  glycerol  NADP (EC 1.1.1.2, 1.1.1.21, 1.1.1.372, 1.1.1.72), encoded by k141_17_30 or k141_79_163.
- D-Glyceraldehyde + H2O + NAD+ => (R)-Glycerate + 2 H+ + NADH in the cytosol. D-Glyceraldehyde dehydrogenase (EC 1.2.1.3), encoded by k141_57_50.
Subsystem: Glycerolipid metabolism

- H+ + NADH + Propanal <=> NAD+ + 1-Propanol in the cytosol. Alcohol dehydrogenase Propanal (EC 1.1.1.1, 1.1.1.2, 1.1.1.202, 1.1.1.21, 1.1.1.51), encoded by k141_122_67 or k141_79_163.
Subsystem: 1 2 Propanediol Catabolism

- Aminoacetaldehyde + H2O + NAD+ <=> Glycine + 2 H+ + NADH in the cytosol. Aminoacetaldehyde oxidation, encoded by k141_57_50.
- Adenosine 5'-phosphosulfate + Reduced thioredoxin => AMP + 2 H+ + Sulfite + Oxidized thioredoxin in the cytosol. Adenosine 5'-phosphosulfate reductase; (EC 1.8.4.10), encoded by k141_111_59 or k141_119_82 or k141_40_153.
Subsystem: Sulfur metabolism

- Chorismate + Ammonium => Anthranilate + H2O + H+ + Pyruvate in the cytosol. Anthranilate synthase 2 (EC 4.1.3.27), encoded by k141_120_45 or k141_120_46 or (k141_120_45 and k141_120_46).
- L-Arogenate => CO2 + H2O + L-Phenylalanine in the cytosol. L-Arogenate hydro-lyase (EC 4.2.1.51, 4.2.1.91), encoded by k141_100_112.
Subsystem: Phenylalanine, tyrosine and tryptophan biosynthesis

- L-Carnosine + H2O => Beta-Alanine + L-Histidine in the cytosol. Nalpha-(beta-alanyl)-L-histidine hydrolase IR, encoded by k141_111_56.
- Beta-Alanine + Pyruvate <=> L-Alanine + Malonate semialdehyde in the cytosol. B alanine pyruvate aminotransferase (EC 2.6.1.18), encoded by k141_38_82.
Subsystem: beta-Alanine metabolism

- L-Aspartate + H+ => L-Alanine + CO2 in the cytosol. Aspartate 4-decarboxylase (EC 4.1.1.12), encoded by k141_27_24.
Subsystem: Alanine, aspartate and glutamate metabolism

- Betaine aldehyde + H2O + NADP+ => Glycine betaine + 2 H+ + NADPH in the cytosol. Betaine-aldehyde dehydrogenase (EC 1.2.1.8), encoded by k141_57_50.
- Choline sulfate + H2O => Choline + H+ + Sulfate in the cytosol. CHOLINE-SULFATASE-RXN (EC 3.1.6.6), encoded by k141_57_34.
Subsystem: Alternate Carbon and Nitrogen source, Amines and Polyamines Metabolism

- Cellobiose + H2O => 2 D-Glucose in the periplasm. Beta glucosidase  periplasmic, encoded by k141_91_2.
Subsystem: Cell Envelope Biosynthesis, Cellulose Metabolism

- 3-Ureidoisobutyrate + H2O + 2 H+ => L-3-Amino-isobutanoate + CO2 + Ammonium in the cytosol. Beta ureidopropionase, no gene assigned.
Subsystem: Alternate Carbon and Nitrogen source, Nucleotide Metabolism

- Choline + NAD+ => Betaine aldehyde + H+ + NADH in the cytosol. Choline dehydrogenase (EC 1.1.1.1), encoded by k141_42_4 or k141_79_163.
Subsystem: Other Amino Acid Metabolism

- Choline + FAD => Betaine aldehyde + FADH2 in the cytosol. Choline dehydrogenase  FAD dependent (EC 1.1.99.1), encoded by k141_79_163.
Subsystem: Other function

- 2 Ferricytochrome c C42H52FeN8O6S2 [cytosol] + Reduced pyrroloquinoline-quinone [periplasm] => 2 Ferrocytochrome c C42H53FeN8O6S2 [cytosol] + Pyrroloquinoline-quinone [periplasm]. Cytochrome c reductase  pqq dependent, no gene assigned.
Subsystem: Aromatic Compounds Degradation, Phenylacetyl CoA Catabolom

- FAD + H2O + D-Methionine => 2-keto-4-methylthiobutyrate + FADH2 + Ammonium in the cytosol. D Amino acid dehydrogenase  D met, no gene assigned.
Subsystem: Alternate Carbon and Nitrogen source, D Amino acids Metabolism

- L-2,4-Diaminobutanoate + 2-Oxoglutarate + H+ <=> L-Aspartate 4-semialdehyde + L-Glutamate in the cytosol. DABA aminotransferase, encoded by k141_38_82.
Subsystem: Alternate Carbon and Nitrogen source, Ectoine Metabolism

- NADH + Orotate + H+ => (S)-Dihydroorotate + NAD+ in the cytosol. Dihydoorotic acid dehydrogenase (EC 1.3.1.14), encoded by k141_81_65.
Subsystem: Pyrimidine Biosynthesis

- 2,5-diketo-D-gluconate + H+ + NADPH => 2-Dehydro-D-gluconate + NADP+ in the cytosol. 2 5 diketo D gluconate reductase, no gene assigned.
- 2 5 Dioxopentanoate + H2O + NADP+ <=> 2-Oxoglutarate + 2 H+ + NADPH in the cytosol. Ketoglutarate semialdehyde dehydrogenase, no gene assigned.
Subsystem: Alternate Carbon, Ascorbate and Aldarate Metabolism

- 2,3-diketo-5-methylthio-1-phosphopentane + H2O => 1,2-Dihydroxy-5-(methylthio)pent-1-en-3-one + Phosphate in the cytosol. Enolase-phosphatase E1 (EC 3.1.3.77), no gene assigned.
Subsystem: Methionine Salvage

- FADH2 + Menaquinone 8 => FAD + Menaquinol 8 in the cytosol. Menaquinone:FAD oxidoreductase, encoded by k141_88_32 or (k141_88_31 and k141_88_32).
Subsystem: Energy Metabolism

- Formate + NAD+ => CO2 + NADH in the cytosol. Formate dehydrogenase (EC 1.2.1.2), encoded by k141_30_58 or k141_57_50.
Subsystem: Methane metabolism

- Flavin mononucleotide reduced C17H21N4O9P + Hexanesulfonate + O2 => FMN C17H19N4O9P + H2O + H+ + Hexanal + Sulfite in the cytosol. FMN dependent monooxygenase  hexanesulfonate, no gene assigned.
- Flavin mononucleotide reduced C17H21N4O9P + O2 + Taurine => Aminoacetaldehyde C2H5NO + FMN C17H19N4O9P + H2O + H+ + Sulfite in the cytosol. FMN dependent monooxygenase  taurine, no gene assigned.
Subsystem: Phosphate and sulfur

- Oxidized ferredoxin + Hydrogen => Reduced ferredoxin + 2 H+ in the cytosol. FNRR3, encoded by k141_56_4.
Subsystem: Oxidoreduction of electron transfer metabolites

- Farnesyl diphosphate + Isopentenyl diphosphate => Geranylgeranyl diphosphate + Diphosphate in the cytosol. Farnesyltranstransferase (EC 2.5.1.29), encoded by k141_17_39 or k141_29_87 or k141_45_38.
- Acetoacetyl-CoA + Acetyl-CoA + H2O => CoA + H+ + Hydroxymethylglutaryl CoA in the cytosol. Hydroxymethylglutaryl CoA synthase (EC 2.3.3.10), no gene assigned.
Subsystem: Cholesterol metabolism

- Adenosyl cobinamide + GTP <=> Adenosyl cobinamide phosphate + GDP + H+ in the cytosol. GDOCBIK, encoded by k141_83_11.
Subsystem: Vitamin B12 and protoheme metabolism

- D-Glucarate [extracellular space] + H+ [extracellular space] => D-Glucarate [cytosol] + H+ [cytosol]. D-glucarate transport via proton symport, reversible, encoded by k141_119_1.
- 4-Aminobutanoate [cytosol] + L-Glutamate [extracellular space] <=> 4-Aminobutanoate [extracellular space] + L-Glutamate [cytosol]. 4-aminobutyrate/glutamate antiport, encoded by k141_126_23.
Subsystem: Putative Transporters

- Beta-1,3/1,4-glucan (Barley, n=4, Glc beta1->3,4 Glc) + 3 H2O => 4 D-Glucose in the cytosol. Glucan hydrolysis by beta-1,4- and beta-1,3 glucosidase, encoded by k141_122_52.
- Beta-1,3/1,4-glucan (Barley, n=6, Glc beta1->3,4 Glc) + 5 H2O => 6 D-Glucose in the cytosol. Glucan hydrolysis by beta-1,4- and beta-1,3 glucosidase, encoded by k141_122_52.
Subsystem: Glucan Metabolism

- Glyoxylate + H+ + NADH + Ammonium => Glycine + H2O + NAD+ in the cytosol. Gylcine dehydrogenase (deamidating), encoded by k141_93_47.
Subsystem: Photorespiration/Glyoxylate Degredation

- (R)-S-Lactoylglutathione <=> Reduced glutathione + Methylglyoxal in the cytosol. Glyoxalase I; Ni-dependent (EC 4.4.1.5), no gene assigned.
Subsystem: Calvin cycle/Pentose phosphate pathway

- (3S)-3-Hydroxyadipyl-CoA => Hydrogen + 3-Oxoadipyl-CoA in the cytosol. 3-hydroxyadipyl-CoA dehydrogenase, encoded by k141_41_4.
Subsystem: Phenylacetyl-CoA pathway

- 2 H+ + Hydroxylamine + NADH <=> H2O + NAD+ + Ammonium in the cytosol. Hydroxylamine reductase (EC 1.7.1.10, 1.7.99.1), encoded by k141_116_51.
- Nitrate + Reduced thioredoxin => H2O + Nitrite + Oxidized thioredoxin in the cytosol. NTRARz, encoded by k141_17_24.
Subsystem: Nitrite metabolism

- All trans Hexaprenyl diphosphate + Isopentenyl diphosphate => All-trans-Heptaprenyl diphosphate + Diphosphate in the cytosol. Trans-hexaprenyltranstransferase (EC 2.5.1.-), encoded by k141_45_38.
Subsystem: Teichoic acid biosynthesis

- Mercaptopyruvate + Sulfite => Pyruvate + Thiosulfate in the cytosol. 3-Mercaptopyruvate:Cyanide Sulfurtransferase, no gene assigned.
Subsystem: Sulfite metabolism

- Isocitrate + NAD+ <=> 2-Oxoglutarate + CO2 + NADH in the cytosol. Isocitrate dehydrogenase (NAD) (EC 1.1.1.286, 1.1.1.41), encoded by k141_29_108.
Subsystem: Citrate cycle (TCA cycle)

- (S)-2-Aceto-2-hydroxybutanoate => (R)-3-Hydroxy-3-methyl-2-oxopentanoate in the cytosol. Ketol-acid reductoisomerase, encoded by k141_92_86.
- (R)-3-Hydroxy-3-methyl-2-oxopentanoate + H+ + NADPH => (R)-2,3-Dihydroxy-3-methylpentanoate + NADP+ in the cytosol. Ketol-acid reductoisomerase, (R)-2,3-Dihydroxy-3-methylpentanoate forming, encoded by k141_92_86.
Subsystem: Amino acid metabolism: Valine, Leucine and Isoleucine biosynthesis

- Acetyl-CoA + 20 H+ + 7 Malonyl CoA + 14 NADPH => 7 CO2 + 8 CoA + 6 H2O + Hexadecanoate (n-C16:0) + 14 NADP+ in the cytosol. B-ketoacyl synthetase (palmitate, n-C16:0) (EC 2.3.1.41, 2.3.1.85), encoded by (k141_56_84 and k141_65_76) or (k141_34_7 and k141_56_32 and k141_65_76) or (k141_34_7 and k141_56_32 and k141_56_84 and k141_65_76 and k141_91_37).
Subsystem: Fatty acid elongation

- H+ [extracellular space] + Potassium [cytosol] => H+ [cytosol] + Potassium [extracellular space]. Potassium transport out via proton antiport, encoded by k141_57_13.
- Zinc [extracellular space] => Zinc [cytosol]. Cation Diffusion Facilitator (Cdf) Tcdb:2.A.4.2.3, encoded by k141_17_25 or k141_30_50 or k141_38_2 or k141_65_118.
Subsystem: Channel-type facilitator

- H2O + Laminaribiose => 2 D-Glucose in the cytosol. Laminaribiase, encoded by k141_122_52.
Subsystem: Laminarine Metabolism

- H+ + NADPH + 0.5 O2 => H2O + NADP+ in the cytosol. Mehler reaction (EC 1.6.3.2), encoded by k141_29_142.
Subsystem: Photosynthesis

- 2-C-methyl-D-erythritol 4-phosphate + CTP + H+ => 4-(cytidine 5'-diphospho)-2-C-methyl-D-erythritol + Diphosphate in the cytosol. 2-C-methyl-D-erythritol 4-phosphate cytidylyltransferase, encoded by k141_109_56.
Subsystem: Cofactor and Prosthetic Group Biosynthesis, Terpenoid backbone biosynthesis

- H2O + 1D-myo-Inositol 1-phosphate => Myo-Inositol + Phosphate in the cytosol. Myo-inositol 1-phosphatase, encoded by k141_81_49.
- Phosphoenolpyruvate + UDP-N-acetyl-D-glucosamine => Phosphate + UDP-N-acetyl-3-O-(1-carboxyvinyl)-D-glucosamine in the cytosol. UDP-N-acetylglucosamine 1-carboxyvinyltransferase, encoded by k141_101_37.
Subsystem: Cell Wall/Membrane/Envelope Metabolism

- CoA + Malonate semialdehyde + NAD+ => Acetyl-CoA + CO2 + NADH in the cytosol. Methylmalonate-semialdehyde dehydrogenase (malonic semialdehyde) (EC 1.2.1.18, 1.2.1.27), encoded by k141_96_59.
Subsystem: Inositol Metabolism

- 2 H+ + 5,10-Methylenetetrahydrofolate + NADPH => 5-Methyltetrahydrofolate + NADP+ in the cytosol. 5, 10 methylenetetrahydrofolate reductase NADPH (EC 1.5.1.20), encoded by k141_112_198 or k141_92_55.
Subsystem: Cofactor biosynthesis: Folate biosynthesis

- 3 H+ [cytosol] + Menaquinone 6 [cytosol] + NADPH [cytosol] => 2 H+ [extracellular space] + Menaquinol 6 [cytosol] + NADP+ [cytosol]. NDH 1, encoded by k141_57_11 and k141_57_13 and k141_57_17 and k141_57_18 and k141_57_19 and k141_57_20.
Subsystem: Respiratory chain

- H+ + Ammonia <=> Ammonium in the cytosol. Ammomnium proton dissociation, spontaneous (no gene).
Subsystem: Other

- ATP + H2O => ADP + H+ + Phosphate in the cytosol. Nucleoside-triphosphatase (ATP) (EC 3.6.1.15, 3.6.1.3, 3.6.1.5, 3.6.1.8, 3.6.3.1, 3.6.3.10, 3.6.3.11, 3.6.3.12, 3.6.3.14, 3.6.3.15, 3.6.3.16, 3.6.3.17, 3.6.3.18, 3.6.3.19, 3.6.3.2, 3.6.3.20, 3.6.3.21, 3.6.3.22, 3.6.3.23, 3.6.3.24, 3.6.3.25, 3.6.3.26, 3.6.3.27, 3.6.3.28, 3.6.3.29, 3.6.3.3, 3.6.3.30, 3.6.3.31, 3.6.3.32, 3.6.3.33, 3.6.3.34, 3.6.3.35, 3.6.3.36, 3.6.3.37, 3.6.3.38, 3.6.3.39, 3.6.3.4, 3.6.3.40, 3.6.3.41, 3.6.3.42, 3.6.3.43, 3.6.3.44, 3.6.3.46, 3.6.3.47, 3.6.3.48, 3.6.3.49, 3.6.3.5, 3.6.3.50, 3.6.3.51, 3.6.3.52, 3.6.3.53, 3.6.3.54, 3.6.3.6, 3.6.3.7, 3.6.3.8, 3.6.3.9, 3.6.4.1, 3.6.4.10, 3.6.4.11, 3.6.4.12, 3.6.4.13, 3.6.4.2, 3.6.4.3, 3.6.4.4, 3.6.4.5, 3.6.4.6, 3.6.4.7, 3.6.4.8, 3.6.4.9), encoded by k141_111_46 or k141_119_61.
- ATP + H2O => ADP + H+ + Phosphate in the cytosol. ATP maintenance requirement (EC 3.6.1.15, 3.6.1.3, 3.6.1.5), no gene assigned.
Subsystem: Biomass and maintenance functions

- Dihydrosirohydrochlorin + NADP+ => H+ + NADPH + Sirohydrochlorin in the cytosol. PC2DHG, encoded by k141_112_183.
Subsystem: Porphyrin and chlorophyll metabolism

- Pyridoxamine + Pyruvate <=> L-Alanine + Pyridoxal in the cytosol. Pyridoxamine-pyruvic transaminase, no gene assigned.
- H+ + NADPH + Pyridoxal => NADP+ + Pyridoxine in the cytosol. Pyridoxine:NADP+ 4-oxidoreductase (EC 1.1.1.65), encoded by k141_67_66.
Subsystem: Vitamin B6 metabolism

- L 1 Pyrroline 3 hydroxy 5 carboxylate + H2O + H+ <=> L 4 Hydroxyglutamate semialdehyde in the cytosol. PHCHGS, no gene assigned.
Subsystem: Glyoxylate Biosynthesis

- 47 GDP + Polyphosphate 50 => 47 GTP + Inorganic triphosphate in the cytosol. Polyphosphate utilization  GDP dependent, encoded by k141_116_42.
- 47 ATP + Inorganic triphosphate <=> 47 ADP + Polyphosphate 50 in the cytosol. Polyphosphate kinase  PolyP synthesis, encoded by k141_116_42.
Subsystem: Inorganic polyphosphates metabolism

- D-4'-Phosphopantothenate + ATP + L-Cysteine => N-((R)-4-Phosphopantothenoyl)-L-cysteine + AMP + H+ + Diphosphate in the cytosol. 4'-Phosphopantothenate:L-cysteine ligase (EC 6.3.2.5), encoded by k141_38_124.
Subsystem: CoA Biosynthesis

- Alpha-D-Ribose 5-phosphate + Uracil => H2O + Pseudouridine 5 phosphate in the cytosol. Pseudouridylate synthase, encoded by k141_75_18.
Subsystem: Translation

- 2 H+ + 2 Superoxide anion => Hydrogen peroxide + O2 in the cytosol. Superoxide dismutase (EC 1.15.1.1), encoded by k141_105_12.
Subsystem: ROS Detoxification

- D-Fructose 6-phosphate + UDPglucose => H+ + Sucrose 6-phosphate + UDP in the cytosol. Sucrose phosphate synthase (EC 2.4.1.14), encoded by k141_34_15.
Subsystem: Glycogen and sucrose metabolism

- Fumarate [extracellular space] + Succinate [cytosol] <=> Fumarate [cytosol] + Succinate [extracellular space]. Succinate:fumarate antiporter, encoded by k141_38_93.
Subsystem: FUM transport

- L-Cysteine + 1-deoxy-D-xylulose + L-Tyrosine => 4-Hydroxy-benzyl alcohol + 4-Methyl-5-(2-hydroxyethyl)-thiazole + CO2 + H2O + 2 H+ + Ammonium + Pyruvate in the cytosol. THZSN, encoded by k141_105_20.
Subsystem: Thiamin Biosynthesis

- 2-Oxoglutarate + L-Tryptophan <=> L-Glutamate + Indolepyruvate in the cytosol. Tryptophan transaminase (EC 2.6.1.27), encoded by k141_126_60 or k141_95_10.
Subsystem: Tryptophan metabolism

- H2O + UDP-N-acetyl-D-glucosamine <=> N-Acetyl-D-mannosamine + H+ + UDP in the cytosol. UDP-N-acetyl-D-glucosamine 2-epimerase (Hydrolysis) (EC 3.2.1.183, 5.1.3.14, 5.1.3.7), encoded by k141_41_18 or k141_81_22 or k141_98_13.
- UDP-N-acetyl-D-glucosamine <=> UDP-N-acetyl-D-galactosamine in the cytosol. UDP-N-acetylglucosamine 4-epimerase (EC 5.1.3.2, 5.1.3.7), encoded by k141_126_42 or k141_41_18.
Subsystem: Aminosugar metabolism